Path2Models BMID000000142585: Limonene and pinene degradation
Organism: Mycobacterium tuberculosis CTRI-2
8 reactions and 25 genes.
The model assigns no subsystems; reactions are grouped by the KEGG pathway of their KEGG reaction, so a group may be only a fragment of its pathway. Arrows are two-way because the pipeline did not curate directions.

reaction | equation | compartment | EC | gene rule | PMID
MNXR16598_i: limonene 1,2-monooxygenase | H2O + (4R)-limonene 1beta,2beta-epoxide + NAD(+) <-> H(+) + NADH(2-) + dioxygen + (4R)-limonene | intracellular | 1.14.13.107 | MTCTRI2_3683 | -
MNXR18846_i: limonene,NADPH:oxygen oxidoreductase | H2O + (4R)-limonene 1beta,2beta-epoxide + NADP(+) <-> H(+) + dioxygen + NADPH + (4R)-limonene | intracellular | 1.14.13.107 | MTCTRI2_3683 | -
MNXR18840_i: (S)-limonene,NADH:oxygen oxidoreductase | H2O + a (4S)-1,2-epoxymenth-8-ene + NAD(+) <-> H(+) + NADH(2-) + dioxygen + (4S)-limonene | intracellular | 1.14.13.107 | MTCTRI2_3683 | -
MNXR18842_i: (S)-limonene,NADPH:oxygen oxidoreductase | H2O + NADP(+) + a (4S)-1,2-epoxymenth-8-ene <-> H(+) + dioxygen + NADPH + (4S)-limonene | intracellular | 1.14.13.107 | MTCTRI2_3683 | -
MNXR9824_i: limonene-1,2-epoxide hydrolase | H2O + (4R)-limonene 1beta,2beta-epoxide <-> (1S,2S,4R)-limonene-1,2-diol | intracellular | 3.3.2.8 | MTCTRI2_2793 | -
MNXR4971_i: trans-2-Methyl-5-isopropylhexa-2,5-dienoyl-CoA hydro-lyase | 3-Hydroxy-2,6-dimethyl-5-methylene-heptanoyl-CoA <-> trans-2-Methyl-5-isopropylhexa-2,5-dienoyl-CoA + H2O | intracellular | 4.2.1.17 | MTCTRI2_0226 or MTCTRI2_0459 or MTCTRI2_0643 or MTCTRI2_0689 or MTCTRI2_0691 or MTCTRI2_0883 or MTCTRI2_0928 or MTCTRI2_0994 or MTCTRI2_1098 or MTCTRI2_1099 or MTCTRI2_1173 or MTCTRI2_1174 or MTCTRI2_1509 or MTCTRI2_1968 or MTCTRI2_2532 or MTCTRI2_2731 or MTCTRI2_2888 or MTCTRI2_3102 or MTCTRI2_3446 or MTCTRI2_3447 or MTCTRI2_3580 or MTCTRI2_3614 or MTCTRI2_3852 | -
MNXR1023_i: cis-2-Methyl-5-isopropylhexa-2,5-dienoyl-CoA hydro-lyase | 3-Hydroxy-2,6-dimethyl-5-methylene-heptanoyl-CoA <-> cis-2-Methyl-5-isopropylhexa-2,5-dienoyl-CoA + H2O | intracellular | 4.2.1.17 | MTCTRI2_0226 or MTCTRI2_0459 or MTCTRI2_0643 or MTCTRI2_0689 or MTCTRI2_0691 or MTCTRI2_0883 or MTCTRI2_0928 or MTCTRI2_0994 or MTCTRI2_1098 or MTCTRI2_1099 or MTCTRI2_1173 or MTCTRI2_1174 or MTCTRI2_1509 or MTCTRI2_1968 or MTCTRI2_2532 or MTCTRI2_2731 or MTCTRI2_2888 or MTCTRI2_3102 or MTCTRI2_3446 or MTCTRI2_3447 or MTCTRI2_3580 or MTCTRI2_3614 or MTCTRI2_3852 | -
MNXR9821_i: limonene-1,2-epoxide hydrolase | H2O + a (4S)-1,2-epoxymenth-8-ene <-> (1R,2R,4S)-limonene-1,2-diol | intracellular | 3.3.2.8 | MTCTRI2_2793 | -

Genes: MTCTRI2_3683, MTCTRI2_2793, MTCTRI2_0226, MTCTRI2_0459, MTCTRI2_0643, MTCTRI2_0689, MTCTRI2_0691, MTCTRI2_0883, MTCTRI2_0928, MTCTRI2_0994, MTCTRI2_1098, MTCTRI2_1099, MTCTRI2_1173, MTCTRI2_1174, MTCTRI2_1509, MTCTRI2_1968, MTCTRI2_2532, MTCTRI2_2731, MTCTRI2_2888, MTCTRI2_3102, MTCTRI2_3446, MTCTRI2_3447, MTCTRI2_3580, MTCTRI2_3614, MTCTRI2_3852